One subsystem of 2702.464 (emmamglass/bacterialvaginosis_interactions), a genome-scale metabolic model of Gardnerella vaginalis: 8 reactions and 7 genes.
The model file names no subsystems; reactions are grouped by the subsystem or pathway that their identifiers have in BiGG, VMH, KEGG or MetaCyc, so a group may be only a fragment of its pathway.
The model names genes by KEGG entries, such as asla:NCTC11923_00746. These are probably homologs, not this organism's own genes.

1. Undecaprenyl-diphosphate phosphohydrolase, EC 3.6.1.27
   Bactoprenyl diphosphate + H2O => Undecaprenylphosphate + Phosphate + 2 H+  (cytosol)
   Genes: asla:NCTC11923_00746 or csq:CSCA_3470

2. Udpmurac(Oyl-L-Ala-D-Gamma-Glu-L-Lys-D-Ala-D-Ala):Undecaprenyl-Phosphate Phospho-N-Acetylmuramoyl-Pentapeptide-Transferase, EC 2.7.8.13
   UDPMurAc(oyl-L-Ala-D-gamma-Glu-L-Lys-D-Ala-D-Ala) + Undecaprenylphosphate <=> MurAc(oyl-L-Ala-D-gamma-Glu-L-Lys-D-Ala-D-Ala)-diphospho- undecaprenol + UMP  (cytosol)
   Genes: gva:HMPREF0424_1104

3. Udp-N-Acetylmuramoyl-L-Alanyl-Gamma-D-Glutamyl-Meso-2,6-Diaminopimeloyl-D-Alanyl-D-Alanine:Undecaprenyl-Phosphate Phospho-N-Acetylmuramoyl-Pentapeptide-Transferase, EC 2.7.8.13
   Undecaprenylphosphate + UDP-N-acetylmuramoyl-L-alanyl-D-glutamyl-6-carboxy-L-lysyl-D-alanyl- D-alanine <=> UMP + Undecaprenyl-diphospho-N-acetylmuramoyl-L-alanyl-D-glutamyl-meso-2-6-diaminopimeloyl-D-alanyl-D-alanine  (cytosol)
   Genes: gva:HMPREF0424_1104

4. Udp-N-Acetyl-D-Glucosamine:Undecaprenyl-Diphospho-N-Acetylmuramoyl-L-Alanyl-Gamma-D-Glutamyl-Meso-2,6-Diaminopimeloyl-D-Alanyl-D-Alanine 4-Beta-N-Acetylglucosaminlytransferase, EC 2.4.1.227
   Undecaprenyl-diphospho-N-acetylmuramoyl-L-alanyl-D-glutamyl-meso-2-6-diaminopimeloyl-D-alanyl-D-alanine + UDP-N-acetylglucosamine <=> Undecaprenyl-diphospho-N-acetylmuramoyl--N-acetylglucosamine-L-ala-D-glu-meso-2-6-diaminopimeloyl-D-ala-D-ala + UDP  (cytosol)
   Genes: gva:HMPREF0424_1101 or lxy:O159_16300

5. Udp-N-Acetyl-D-Glucosamine:N-Acetyl-Alpha-D-Muramyl(Oyl-L-Ala-Gamma-D-Glu-L-Lys-D-Ala-D-Ala)-Diphosphoundecaprenol 4-Beta-N-Acetylglucosaminlytransferase, EC 2.4.1.227
   MurAc(oyl-L-Ala-D-gamma-Glu-L-Lys-D-Ala-D-Ala)-diphospho- undecaprenol + UDP-N-acetylglucosamine <=> Undecaprenyl-diphospho-N-acetylmuramoyl-(N-acetylglucosamine)-L-alanyl-gamma-D-glutamyl-L-lysyl-D-alanyl-D-alanine + UDP  (cytosol)
   Genes: gva:HMPREF0424_1101 or lxy:O159_16300

6. Udp-N-Acetylmuramoyl-L-Alanyl-D-Glutamyl-L-Lysine:Alanyl-D-Alanine Ligase (Adp-Forming), EC 6.3.2.10
   UDP-N-acetylmuramoyl-L-alanyl-D-glutamyl-L-lysine + ATP + Ala-Ala <=> UDP-N-acetylmuramoyl-L-alanyl-D-glutamyl-L-lysyl-D-alanyl-D-alanine + ADP + Phosphate + H+  (cytosol)
   Genes: slac:SKTS_14590 or gva:HMPREF0424_1105

7. UDP-N-acetylmuramoyl-L-alanyl-D-glutamate:L-lysine ligase, EC 6.3.2.7
   ATP + L-Lysine + UDP-N-acetylmuramoyl-L-alanyl-D-glutamate => UDP-N-acetylmuramoyl-L-alanyl-gamma-D-glutamyl-L-lysine + ADP + Phosphate + H+  (cytosol)

8. UDP-N-acetylmuramoyl-L-alanyl-D-glutamyl-L-lysine:alanyl-D-alanine, EC 6.3.2.10
   UDP-N-acetylmuramoyl-L-alanyl-gamma-D-glutamyl-L-lysine + ATP + Ala-Ala => UDPMurAc(oyl-L-Ala-D-gamma-Glu-L-Lys-D-Ala-D-Ala) + ADP + Phosphate + H+  (cytosol)

Genes: gva:HMPREF0424_1101, lxy:O159_16300, asla:NCTC11923_00746, csq:CSCA_3470, slac:SKTS_14590, gva:HMPREF0424_1105, gva:HMPREF0424_1104

Subsystem: Peptidoglycan biosynthesis